Path2Models BMID000000140968: Starch and sucrose metabolism
Organism: Escherichia coli (strain 55989 / EAEC)
35 reactions and 50 genes.
The model assigns no subsystems; reactions are grouped by the KEGG pathway of their KEGG reaction, so a group may be only a fragment of its pathway. Arrows are two-way because the pipeline did not curate directions.

- beta-D-fructofuranose 6-phosphate(2-) <-> alpha-D-glucose 6-phosphate(2-) in the intracellular. alpha-D-Glucose 6-phosphate ketol-isomerase (EC 5.3.1.9), encoded by EC55989_4513 or MetaCyc_GJOM_4587_MONOMER.
- alpha-D-glucose 6-phosphate(2-) <-> alpha-D-glucose 1-phosphate(2-) in the intracellular. alpha-D-Glucose 1-phosphate 1,6-phosphomutase (EC 5.4.2.10, 5.4.2.2, 5.4.2.5, 5.4.2.6, 5.4.2.8), encoded by EC55989_0675 or MetaCyc_GJOM_689_MONOMER.
- H(+) + diphosphate(3-) + UDP-D-glucose(2-) <-> H(+) + UTP (3-) + alpha-D-glucose 1-phosphate(2-) in the intracellular. UTP:alpha-D-glucose-1-phosphate uridylyltransferase (EC 2.7.7.9), encoded by EC55989_1331 or EC55989_2297 or MetaCyc_GJOM_2346_MONOMER or MetaCyc_GJOM_1359_MONOMER.
- H2O + UDP-D-glucose(2-) <-> 2 H(+) + UMP(2-) + alpha-D-glucose 1-phosphate(2-) in the intracellular. UDP-glucose glucophosphohydrolase (EC 3.6.1.45, 3.6.1.8, 3.6.1.9), encoded by EC55989_3056.
- H(+) + ATP + alpha-D-glucose 1-phosphate(2-) <-> diphosphate(3-) + ADP-D-glucose in the intracellular. ATP:alpha-D-glucose-1-phosphate adenylyltransferase (EC 2.7.7.27), encoded by EC55989_3840 or MetaCyc_GJOM_3913_MONOMER.
- linear maltodextrin + ADP <-> ADP-D-glucose + linear maltodextrin in the intracellular. ADP-glucose:1,4-alpha-D-glucan 4-alpha-D-glucosyltransferase (EC 2.4.1.21), encoded by EC55989_3839.
- linear maltodextrin <-> starch in the intracellular. 1,4-alpha-D-Glucan:1,4-alpha-D-glucan 6-alpha-D-(1,4-alpha-D-glucano)-transferase (EC 2.4.1.18), encoded by EC55989_3842.
- starch <-> starch + H2O in the intracellular. 1,4-alpha-D-Glucan glucanohydrolase (EC 3.2.1.1), encoded by EC55989_2148 or EC55989_4028.
- linear maltodextrin + alpha-D-glucose 1-phosphate(2-) <-> starch + phosphate in the intracellular. 1,4-alpha-D-Glucan:orthophosphate alpha-D-glucosyltransferase (EC 2.4.1.1), encoded by EC55989_3825 or EC55989_3838.
- alpha,alpha-trehalose <-> starch in the intracellular. R09995, encoded by EC55989_3841.
- maltose <-> D-glucopyranose + linear maltodextrin in the intracellular. 1,4-alpha-D-Glucan:1,4-alpha-D-glucan 4-alpha-D-glycosyltransferase (EC 2.4.1.25), encoded by EC55989_3824 or EC55989_0412.
- alpha,alpha-trehalose + H2O <-> 2 D-glucopyranose in the intracellular. alpha,alpha-trehalose glucohydrolase (EC 3.2.1.28), encoded by EC55989_1293 or EC55989_3964.
- H2O + alpha,alpha-trehalose 6-phosphate(2-) <-> D-glucopyranose + beta-D-glucose 6-phosphate(2-) in the intracellular. alpha,alpha-Trehalose-6-phosphate phosphoglucohydrolase (EC 3.2.1.122, 3.2.1.93), encoded by EC55989_4797.
- beta-D-glucose 1-phosphate(2-) <-> beta-D-glucose 6-phosphate(2-) in the intracellular. beta-D-Glucose 1-phosphate 1,6-phosphomutase (EC 5.4.2.6), encoded by EC55989_1481 or MetaCyc_GJOM_1512_MONOMER.
- sucrose + phosphate <-> beta-D-fructofuranose + alpha-D-glucose 1-phosphate(2-) in the intracellular. sucrose:phosphate alpha-D-glucosyltransferase (EC 2.4.1.7), encoded by EC55989_1472.
- H(+) + ADP + beta-D-fructofuranose 6-phosphate(2-) <-> beta-D-fructofuranose + ATP in the intracellular. ATP:D-fructose 6-phosphotransferase (EC 2.7.1.1, 2.7.1.4), encoded by EC55989_0403 or EC55989_2655 or MetaCyc_GJOM_407_MONOMER or MetaCyc_GJOM_2706_MONOMER.
- H2O + Sucrose 6-phosphate <-> beta-D-fructofuranose + alpha-D-glucose 6-phosphate(2-) in the intracellular. Sucrose 6-phosphate fructohydrolase (EC 3.2.1.26, 3.2.1.-), encoded by EC55989_2656.
- H(+) + alpha-D-glucose 6-phosphate(2-) + ADP <-> ATP + alpha-D-glucose in the intracellular. ATP:alpha-D-glucose 6-phosphotransferase (EC 2.7.1.1, 2.7.1.2), encoded by EC55989_2684.
- sucrose + H2O <-> beta-D-fructofuranose + alpha-D-glucose in the intracellular. sucrose alpha-glucohydrolase (EC 3.2.1.20, 3.2.1.21, 3.2.1.22, 3.2.1.26, 3.2.1.48), encoded by EC55989_0412 or EC55989_2656 or MetaCyc_GJOM_2707_MONOMER.
- H2O + D-glucoside <-> a primary alcohol + alpha-D-glucose in the intracellular. D-Glucoside glucohydrolase (EC 3.2.1.21), encoded by EC55989_2382.
- acceptor beta-D-glucuronoside + H2O <-> D-glucopyranuronate + a primary alcohol in the intracellular. beta-D-glucuronoside glucuronosohydrolase (EC 3.2.1.31), encoded by EC55989_1783.
- maltose + H2O <-> 2 alpha-D-glucose in the intracellular. maltose glucohydrolase (EC 3.2.1.20), encoded by EC55989_0412 or EC55989_3824.
- H2O + alpha-D-glucose 6-phosphate(2-) <-> phosphate + alpha-D-glucose in the intracellular. alpha-D-Glucose 6-phosphate phosphohydrolase (EC 3.1.3.9), encoded by EC55989_2684.
- alpha-D-glucose 1,6-bisphosphate(4-) + alpha-D-glucose <-> 2 alpha-D-glucose 1-phosphate(2-) in the intracellular. D-Glucose-1-phosphate:D-glucose-1-phosphate 6-phosphotransferase (EC 2.7.1.41), encoded by EC55989_1112.
- H(+) + UDP + alpha,alpha-trehalose 6-phosphate(2-) <-> alpha-D-glucose 6-phosphate(2-) + UDP-D-glucose(2-) in the intracellular. UDPglucose:D-glucose-6-phosphate 1-alpha-D-glucosyltransferase (EC 2.4.1.15), encoded by EC55989_2073 or MetaCyc_GJOM_2110_MONOMER.
- H2O + UDP-D-glucose(2-) + 2 NAD(+) <-> 3 H(+) + 2 NADH(2-) + UDP-alpha-D-glucuronate(3-) in the intracellular. UDP-glucose:NAD+ 6-oxidoreductase (EC 1.1.1.22), encoded by EC55989_2287 or MetaCyc_GJOM_2336_MONOMER.
- H(+) + UDP-alpha-D-glucuronate(3-) <-> CO(2) + UDP-alpha-D-xylose in the intracellular. UDP-D-glucuronate carboxy-lyase (UDP-D-xylose-forming) (EC 4.1.1.35), encoded by MetaCyc_GJOM_2553_MONOMER.
- UDP + Cellulose <-> UDP-D-glucose(2-) + Cellulose in the intracellular. UDP-glucose:glycogen 4-alpha-D-glucosyltransferase (EC 2.4.1.12), encoded by EC55989_3980.
- H2O + Cellulose <-> beta-D-glucose + Cellulose in the intracellular. 1,4-beta-D-Glucan glucohydrolase (EC 3.2.1.21), encoded by EC55989_2382.
- H2O + cellobiose <-> 2 beta-D-glucose in the intracellular. cellobiose glucohydrolase (EC 3.2.1.21), encoded by EC55989_2382.
- H2O + Cellulose <-> cellobiose + Cellulose in the intracellular. 1,4-(1,3;1,4)-beta-D-Glucan 4-glucanohydrolase (EC 3.2.1.4, 3.2.1.91), encoded by EC55989_3978.
- H2O + a pectin <-> methanol + Pectate in the intracellular. Pectin pectylhydrolase (EC 3.1.1.11), encoded by EC55989_0754.
- H2O + alpha,alpha-trehalose 6-phosphate(2-) <-> alpha,alpha-trehalose + phosphate in the intracellular. Trehalose-6-phosphate phosphohydrolase (EC 3.1.3.12), encoded by EC55989_2074 or MetaCyc_GJOM_2111_MONOMER.
- 2 H(+) + alpha,alpha-trehalose 6-phosphate(2-) + Protein histidine <-> alpha,alpha-trehalose + Protein N(pi)-phospho-L-histidine in the intracellular. R02780 (EC 2.7.1.69), encoded by EC55989_2707 or EC55989_4798.
- 2 H(+) + maltose 6'-phosphate(2-) + Protein histidine <-> maltose + Protein N(pi)-phospho-L-histidine in the intracellular. Protein-N(pai)-phosphohistidine:sugar N(pai)-phosphotransferase (EC 2.7.1.69), encoded by EC55989_1788 or EC55989_2707 or EC55989_4917.